One subsystem of Path2Models BMID000000141221, a genome-scale metabolic model of Pectobacterium carotovorum subsp. carotovorum (strain PC1): 5 reactions and 3 genes.
The model assigns no subsystems; reactions are grouped by the KEGG pathway of their KEGG reaction, so a group may be only a fragment of its pathway. Arrows are two-way because the pipeline did not curate directions.

reaction | equation | compartment | EC | gene rule | PMID
R07899 | CoA + OPC4-3-ketoacyl-CoA <=> acetyl-CoA(4-) + jasmonoyl-CoA | intracellular | 2.3.1.16 | PC1_2822 or PC1_4045 | -
R07895 | CoA + OPC6-3-ketoacyl-CoA <=> acetyl-CoA(4-) + OPC4-CoA | intracellular | 2.3.1.16 | PC1_2822 or PC1_4045 | -
R07891 | CoA + OPC8-3-ketoacyl-CoA <=> acetyl-CoA(4-) + OPC6-CoA | intracellular | 2.3.1.16 | PC1_2822 or PC1_4045 | -
R07859 | alpha-linolenate + 1-acylglycerophosphocholine <=> a 1,2-diacyl-sn-glycero-3-phosphocholine + H2O | intracellular | 3.1.1.4 | PC1_3965 | -
R07860 | 2-acylglycerophosphocholine + alpha-linolenate <=> a 1,2-diacyl-sn-glycero-3-phosphocholine + H2O | intracellular | 3.1.1.32 | PC1_3965 | -

Genes: PC1_2822, PC1_4045, PC1_3965

Subsystem: alpha-Linolenic acid metabolism